GCF_964241105.1 (pascalaldo/bigg_models_data): Inorganic Ion Transport and Metabolism
Organism: an organism or community that the file does not name
27 reactions and 20 genes.
The model file names no subsystems; reactions are grouped by the subsystem or pathway that their identifiers have in BiGG, VMH, KEGG or MetaCyc, so a group may be only a fragment of its pathway.

1. Calcium / sodium antiporter (1:1)
   Calcium [cytosol] + Sodium [periplasm] ⇌ Calcium [periplasm] + Sodium [cytosol]
   Genes: CLOINNGCF_964241105_19220

2. Cadmium (+2) transport in via permease (no H+)
   Cadmium [periplasm] → Cadmium [cytosol]
   Genes: CLOINNGCF_964241105_08880

3. Iron (II) transport via ABC system (periplasm)
   ATP [cytosol] + Fe2+ [periplasm] + H2O [cytosol] → ADP [cytosol] + Fe2+ [cytosol] + H+ [cytosol] + Phosphate [cytosol]
   Genes: CLOINNGCF_964241105_03455 or CLOINNGCF_964241105_13055

4. Iron (+2) transport in via permease (no H+)
   Fe2+ [periplasm] → Fe2+ [cytosol]
   Genes: CLOINNGCF_964241105_08880

5. Ferroxidase, EC 1.16.3.1
   4 Fe2+ + 4 H+ + O2 → 4 Iron (Fe3+) + 2 H2O  (periplasm)

6. Iron (III) transport via ABC system (periplasm to cytoplasm), EC 3.6.3.30
   ATP [cytosol] + Iron (Fe3+) [periplasm] + H2O [cytosol] → ADP [cytosol] + Iron (Fe3+) [cytosol] + H+ [cytosol] + Phosphate [cytosol]
   Genes: CLOINNGCF_964241105_09110

7. Hydrogen sulfide oxidation
   Hydrogen sulfide + 2 O2 → 2 H+ + Sulfate  (cytosol)
   Genes: none (spontaneous)

8. Magnesium (Mg+2) ABC transporter (ubtake, periplasm), EC 3.6.3.2
   ATP [cytosol] + H2O [cytosol] + Magnesium [periplasm] → ADP [cytosol] + H+ [cytosol] + Magnesium [cytosol] + Phosphate [cytosol]
   Genes: CLOINNGCF_964241105_13795

9. Manganese transport in via permease (no H+)
   Manganese [periplasm] → Manganese [cytosol]
   Genes: CLOINNGCF_964241105_08880

10. Manganese Mn2 transport via ABC system periplasm, EC 3.6.3.35
   ATP [cytosol] + H2O [cytosol] + Manganese [periplasm] → ADP [cytosol] + H+ [cytosol] + Manganese [cytosol] + Phosphate [cytosol]
   Genes: CLOINNGCF_964241105_18090

11. Ammonia reversible transport (periplasm)
   Ammonium [periplasm] ⇌ Ammonium [cytosol]
   Genes: none (spontaneous)

12. O2 transport via diffusion (periplasm)
   O2 [periplasm] ⇌ O2 [cytosol]
   Genes: none (spontaneous)

13. Phosphate transport via ABC system (uptake, periplasm), EC 3.6.3.27
   ATP [cytosol] + H2O [cytosol] + Phosphate [periplasm] → ADP [cytosol] + H+ [cytosol] + 2 Phosphate [cytosol]
   Genes: CLOINNGCF_964241105_15740

14. Selenatenate transport via ABC system (periplasm)
   ATP [cytosol] + H2O [cytosol] + Selenate [periplasm] → ADP [cytosol] + H+ [cytosol] + Phosphate [cytosol] + Selenate [cytosol]
   Genes: CLOINNGCF_964241105_07930 or CLOINNGCF_964241105_11815 or CLOINNGCF_964241105_14590

15. Selenate reductase
   Menaquinol 8 + Selenate → H2O + Menaquinone 8 + Selenite  (cytosol)
   Genes: CLOINNGCF_964241105_02605

16. Selenate transport via proton symport (periplasm)
   2 H+ [periplasm] + Selenate [periplasm] → 2 H+ [cytosol] + Selenate [cytosol]
   Genes: CLOINNGCF_964241105_14590

17. Cobalt (Co+2) ABC transporter (periplasm)
   ATP [cytosol] + Co2+ [cytosol] + H2O [cytosol] → ADP [cytosol] + Co2+ [periplasm] + H+ [cytosol] + Phosphate [cytosol]
   Genes: CLOINNGCF_964241105_09830

18. Cobalt transport in via permease (no H+)
   Co2+ [periplasm] → Co2+ [cytosol]
   Genes: CLOINNGCF_964241105_08880

19. Cobalt II transport via ABC system periplasm I
   ATP [cytosol] + Co2+ [periplasm] + H2O [cytosol] → ADP [cytosol] + Co2+ [cytosol] + H+ [cytosol] + Phosphate [cytosol]
   Genes: CLOINNGCF_964241105_09830

20. Copper (Cu+2) ABC transporter (periplasm), EC 3.6.3.4
   ATP [cytosol] + Copper [cytosol] + H2O [cytosol] → ADP [cytosol] + Copper [periplasm] + H+ [cytosol] + Phosphate [cytosol]
   Genes: CLOINNGCF_964241105_11365

21. Copper transport in via permease (no H+)
   Copper [periplasm] → Copper [cytosol]
   Genes: CLOINNGCF_964241105_08880

22. Potassium ABC transporter (periplasm), EC 3.6.3.10, 3.6.3.12
   ATP [cytosol] + H2O [cytosol] + Potassium [periplasm] → ADP [cytosol] + H+ [cytosol] + Potassium [cytosol] + Phosphate [cytosol]
   Genes: CLOINNGCF_964241105_14140 or CLOINNGCF_964241105_14185 or (CLOINNGCF_964241105_14185 and CLOINNGCF_964241105_14190)

23. Potassium transport out via proton antiport (periplasm)
   H+ [periplasm] + Potassium [cytosol] → H+ [cytosol] + Potassium [periplasm]
   Genes: CLOINNGCF_964241105_03660

24. Zinc (Zn+2) ABC transporter, efflux (periplasm), EC 3.6.3.5
   ATP [cytosol] + H2O [cytosol] + Zinc [cytosol] → ADP [cytosol] + H+ [cytosol] + Phosphate [cytosol] + Zinc [periplasm]
   Genes: CLOINNGCF_964241105_10420

25. Zinc transport in via permease (no H+)
   Zinc [periplasm] → Zinc [cytosol]
   Genes: CLOINNGCF_964241105_08880

26. Zinc (Zn+2) transport via ABC system (periplasm), EC 3.6.3.5
   ATP [cytosol] + H2O [cytosol] + Zinc [periplasm] → ADP [cytosol] + H+ [cytosol] + Phosphate [cytosol] + Zinc [cytosol]
   Genes: CLOINNGCF_964241105_08750 or CLOINNGCF_964241105_18090

Boundary reactions, extracellular space, both ways: Selenite.